Lactobacillus lindneri DSM 20690 = JCM 11027 strain DSM 20690 (Tjmoutinho/Lactobacillus): Pyrimidine metabolism
Organism: Fructilactobacillus lindneri DSM 20690 = JCM 11027
39 reactions and 35 genes.
The model file names no subsystems; reactions are grouped by the subsystem or pathway that their identifiers have in BiGG, VMH, KEGG or MetaCyc, so a group may be only a fragment of its pathway.

- ATP + CMP + H+ <=> ADP + CDP in the cytosol. ATP:CMP phosphotransferase (EC 2.7.4.14, 2.7.4.25), encoded by 1122148_._7_._peg_._1312.
- CDP + trdrd => H2O + dCDP + trdox in the cytosol. 2'-Deoxycytidine diphosphate:oxidized-thioredoxin 2'-oxidoreductase (EC 1.17.4.1), encoded by 1122148_._7_._peg_._157 and 1122148_._7_._peg_._957 and 1122148_._7_._peg_._958.
- ATP + H+ + dCMP <=> ADP + dCDP in the cytosol. ATP:dCMP phosphotransferase (EC 2.7.4.14, 2.7.4.25), encoded by 1122148_._7_._peg_._1312.
- NADPH + H+ + trdox <=> NADP + trdrd in the cytosol. NADPH:oxidized-thioredoxin oxidoreductase (EC 1.6.4.5, 1.8.1.9), encoded by 1122148_._7_._peg_._90 or 1122148_._7_._peg_._995.
- UDP + trdrd => H2O + dUDP + trdox in the cytosol. 2'-Deoxyuridine 5'-diphosphate:oxidized-thioredoxin 2'-oxidoreductase (EC 1.17.4.1), encoded by 1122148_._7_._peg_._157 and 1122148_._7_._peg_._957 and 1122148_._7_._peg_._958.
- ATP + H+ + dUMP <=> ADP + dUDP in the cytosol. ATP:dUMP phosphotransferase (EC 2.7.4.4, 2.7.4.9), encoded by 1122148_._7_._peg_._1236.
- CTP + trdrd => H2O + dCTP + trdox in the cytosol. 2'-Deoxyuridine 5'-triphosphate:oxydized-thioredoxin 2'-oxidoreductase (EC 1.17.4.2), no gene assigned.
- H2O + H+ + Cytosine => NH3 + Uracil in the cytosol. Cytosine aminohydrolase (EC 3.5.4.1), encoded by 1122148_._7_._peg_._664 or 1122148_._7_._peg_._665.
- NAD + Hydrouracil <=> NADH + H+ + Uracil in the cytosol. 5,6-Dihydrouracil:NAD+ oxidoreductase (EC 1.3.1.1), encoded by 1122148_._7_._peg_._126.
- Uracil + ribose-5-phosphate => H2O + Pseudouridine 5'-phosphate in the cytosol. uracil hydro-lyase (adding D-ribose 5-phosphate;pseudouridine-5'-phosphate-forming) (EC 3.2.-.-, 4.2.1.70), encoded by (1122148_._7_._peg_._122 or 1122148_._7_._peg_._1281) and 1122148_._7_._peg_._1316.
- Uracil + PRPP => PPi + H+ + UMP in the cytosol. UMP:diphosphate phospho-alpha-D-ribosyltransferase (EC 2.4.2.9), encoded by 1122148_._7_._peg_._1074 and 1122148_._7_._peg_._1282.
- GTP + Uridine <=> GDP + H+ + UMP in the cytosol. GTP:uridine 5'-phosphotransferase (EC 2.7.1.48), encoded by 1122148_._7_._peg_._1212.
- ATP + H+ + UMP <=> ADP + UDP in the cytosol. ATP:UMP phosphotransferase (EC 2.7.4.14, 2.7.4.22, 2.7.4.4), encoded by 1122148_._7_._peg_._844 or 1122148_._7_._peg_._1236.
- ATP + Uridine <=> ADP + H+ + UMP in the cytosol. ATP:uridine 5'-phosphotransferase (EC 2.7.1.48), encoded by 1122148_._7_._peg_._1212.
- ITP + Uridine <=> H+ + IDP + UMP in the cytosol. ITP:uridine 5'-phosphotransferase (EC 2.7.1.48), encoded by 1122148_._7_._peg_._1212.
- ITP + Cytidine <=> CMP + H+ + IDP in the cytosol. ITP:cytidine 5'-phosphotransferase (EC 2.7.1.48), encoded by 1122148_._7_._peg_._1312.
- H2O + H+ + dCMP => NH3 + dUMP in the cytosol. dCMP aminohydrolase (EC 3.5.4.12), encoded by 1122148_._7_._peg_._242.
- ATP + Deoxyuridine <=> ADP + H+ + dUMP in the cytosol. ATP:deoxyuridine 5'-phosphotransferase (EC 2.7.1.21), encoded by 1122148_._7_._peg_._1069.
- 5-10-Methylenetetrahydrofolate + dUMP => dTMP + Dihydrofolate in the cytosol. 5,10-Methylenetetrahydrofolate:dUMP C-methyltransferase (EC 2.1.1.45), encoded by 1122148_._7_._peg_._1305.
- ATP + Thymidine <=> ADP + H+ + dTMP in the cytosol. ATP:thymidine 5'-phosphotransferase (EC 2.7.1.21), encoded by 1122148_._7_._peg_._1069.
- ATP + H+ + dTMP <=> ADP + dTDP in the cytosol. ATP:dTMP phosphotransferase (EC 2.7.4.12, 2.7.4.13, 2.7.4.9), encoded by 1122148_._7_._peg_._967.
- H2O + S-Dihydroorotate <=> H+ + N-Carbamoyl-L-aspartate in the cytosol. (S)-Dihydroorotate amidohydrolase (EC 3.5.2.3), encoded by 1122148_._7_._peg_._1054.
- GTP + Cytidine <=> GDP + CMP + H+ in the cytosol. GTP:cytidine 5'-phosphotransferase (EC 2.7.1.-, 2.7.1.48), encoded by 1122148_._7_._peg_._1212.
- H2O + 2',3'-Cyclic CMP => H+ + 3'-CMP in the cytosol. 2',3'-Cyclic CMP 3'-nucleotidohydrolase (EC 3.1.4.16), encoded by 1122148_._7_._peg_._96.
- H2O + 2',3'-Cyclic UMP => H+ + 3'-UMP in the cytosol. 2',3'-Cyclic UMP 3'-nucleotidohydrolase (EC 3.1.4.16), encoded by 1122148_._7_._peg_._96.
- H2O + ATP + L-Glutamine + UTP => ADP + Phosphate + L-Glutamate + CTP + 2 H+ in the cytosol. UTP:L-glutamine amido-ligase (ADP-forming) (EC 6.3.4.2), encoded by 1122148_._7_._peg_._189 or 1122148_._7_._peg_._1420.
- ATP + NH3 + UTP <=> ADP + Phosphate + CTP + 2 H+ in the cytosol. UTP:ammonia ligase(ADP-forming) (EC 6.3.4.2), encoded by 1122148_._7_._peg_._189 or 1122148_._7_._peg_._1420.
- H2O + H+ + 5-Methylcytosine => NH3 + Thymine in the cytosol. 5-Methylcytosine aminohydrolase (EC 3.5.4.1), encoded by 1122148_._7_._peg_._664 or 1122148_._7_._peg_._665.
- NAD + Dihydrothymine <=> NADH + H+ + Thymine in the cytosol. 5,6-Dihydrothymine:NAD+ oxidoreductase (EC 1.3.1.1), encoded by 1122148_._7_._peg_._126.
- H2O + 2 ATP + L-Glutamine + H2CO3 => 2 ADP + Phosphate + L-Glutamate + 2 H+ + Carbamoylphosphate in the cytosol. hydrogen-carbonate:L-glutamine amido-ligase (ADP-forming, carbamate-phosphorylating) (EC 6.3.5.5), encoded by (1122148_._7_._peg_._1283 or 1122148_._7_._peg_._1391) and 1122148_._7_._peg_._1390.
- L-Aspartate + Carbamoylphosphate => Phosphate + H+ + N-Carbamoyl-L-aspartate in the cytosol. Carbamoyl-phosphate:L-aspartate carbamoyltransferase (EC 2.1.3.2), encoded by 1122148_._7_._peg_._1052.
- ATP + Cytidine <=> ADP + CMP + H+ in the cytosol. ATP:cytidine 5'-phosphotransferase (EC 2.7.1.-, 2.7.1.213, 2.7.1.48), encoded by 1122148_._7_._peg_._1212.
- UTP + Cytidine <=> UDP + CMP + H+ in the cytosol. UTP:cytidine 5'-phosphotransferase (EC 2.7.1.48), encoded by 1122148_._7_._peg_._1212.
- H2O + H+ + Deoxycytidine => NH3 + Deoxyuridine in the cytosol. Deoxycytidine aminohydrolase (EC 3.5.4.14, 3.5.4.5), encoded by 1122148_._7_._peg_._1230.
- O2 + S-Dihydroorotate => H2O2 + Orotate in the cytosol. (S)-dihydroorotate:fumarate oxidoreductase (EC 1.3.3.1, 1.3.98.1), encoded by 1122148_._7_._peg_._1051.
- PRPP + Orotate => PPi + H+ + Orotidylic acid in the cytosol. Orotidine-5'-phosphate:diphosphate phospho-alpha-D-ribosyl-transferase (EC 2.4.2.10), encoded by 1122148_._7_._peg_._656 or 1122148_._7_._peg_._803.
- H+ + Orotidylic acid => CO2 + UMP in the cytosol. orotidine-5'-phosphate carboxy-lyase (UMP-forming) (EC 4.1.1.23), encoded by 1122148_._7_._peg_._655.
- H2O + H+ + Cytidine => NH3 + Uridine in the cytosol. Cytidine aminohydrolase (EC 3.5.4.5), encoded by 1122148_._7_._peg_._1230.
- H2O + dUTP => PPi + 2 H+ + dUMP in the cytosol. dUTP nucleotidohydrolase (EC 3.6.1.19, 3.6.1.23), encoded by 1122148_._7_._peg_._938.

Genes: 1122148_._7_._peg_._1312, 1122148_._7_._peg_._655, 1122148_._7_._peg_._664, 1122148_._7_._peg_._665, 1122148_._7_._peg_._242, 1122148_._7_._peg_._656, 1122148_._7_._peg_._803, 1122148_._7_._peg_._1054, 1122148_._7_._peg_._1212, 1122148_._7_._peg_._96, 1122148_._7_._peg_._1069, 1122148_._7_._peg_._126, 1122148_._7_._peg_._122, 1122148_._7_._peg_._1281, 1122148_._7_._peg_._1316, 1122148_._7_._peg_._1074, 1122148_._7_._peg_._1282, 1122148_._7_._peg_._189, 1122148_._7_._peg_._1420, 1122148_._7_._peg_._1052, 1122148_._7_._peg_._1283, 1122148_._7_._peg_._1391, 1122148_._7_._peg_._1390, 1122148_._7_._peg_._1236, 1122148_._7_._peg_._1230, 1122148_._7_._peg_._1051, 1122148_._7_._peg_._157, 1122148_._7_._peg_._957, 1122148_._7_._peg_._958, 1122148_._7_._peg_._844, 1122148_._7_._peg_._938, 1122148_._7_._peg_._967, 1122148_._7_._peg_._90, 1122148_._7_._peg_._995, 1122148_._7_._peg_._1305